One subsystem of iSynCJ816-mmc12 (knicos/GEM-VIS), a genome-scale metabolic model of Synechocystis sp. PCC 6803: 4 reactions.

reaction | equation | compartment | EC | gene rule | PMID
Autotrophic Biomass Growth | 0.030329 1,2-Diacyl-3-beta-D-galactosyl-sn-glycerol (n-C16) [cytosol] + 0.020767 Digalactosyl-diacylglycerol(n-C16) [cytosol] + 0.0017653 1,2-Diacyl-3-beta-D-galactosyl-sn-glycerol (n-C16_1) [cytosol] + 0.0015338 Digalactosyl-diacylglycerol(n-C16_1) [cytosol] + 7.8137e-05 1,2-Diacyl-3-beta-D-galactosyl-sn-glycerol (n-C18_0) [cytosol] + 0.0003552 Digalactosyl-diacylglycerol(n-C18_0) [cytosol] + 0.00072349 1,2-Diacyl-3-beta-D-galactosyl-sn-glycerol (n-C18_1) [cytosol] + 0.00046418 Digalactosyl-diacylglycerol(n-C18_1) [cytosol] + 0.00072349 1,2-Diacyl-3-beta-D-galactosyl-sn-glycerol (n-C18_1) [cytosol] + 0.00046418 Digalactosyl-diacylglycerol(n-C18_1) [cytosol] + 0.0096572 1,2-Diacyl-3-beta-D-galactosyl-sn-glycerol (n-C18_2) [cytosol] + 0.0053017 Digalactosyl-diacylglycerol(n-C18_2) [cytosol] + 0.014397 1,2-Diacyl-3-beta-D-galactosyl-sn-glycerol (n-C18_3) [cytosol] + 0.011532 Digalactosyl-diacylglycerol(n-C18_3) [cytosol] + 7.2349e-05 1,2-Diacyl-3-beta-D-galactosyl-sn-glycerol (n-C18_3) [cytosol] + 0.00015136 Digalactosyl-diacylglycerol(n-C18_3) [cytosol] + 0.00043409 1,2-Diacyl-3-beta-D-galactosyl-sn-glycerol (n-C18_4) [cytosol] + 0.00062563 Digalactosyl-diacylglycerol(n-C18_4) [cytosol] + 0.0079965 Phosphatidylglycerol (dihexadecanoyl, n-C16_0) [cytosol] + 0.00013632 Phosphatidylglycerol (dihexadec-9-enoyl, n-C16_1) [cytosol] + 0.00027416 Phosphatidylglycerol (dioctadecanoyl, n-C18_0) [cytosol] + 0.00051025 Phosphatidylglycerol (dioctadec-enoyl, n-C18_1) [cytosol] + 0.00051025 Phosphatidylglycerol (dioctadec-9-enoyl, n-C18_1) [cytosol] + 0.0051823 Phosphatidylglycerol (dioctadec-9-12-dienoyl, n-C18_2) [cytosol] + 1e-06 Phosphatidylglycerol (dioctadec-6-9-12-trienoyl, n-C18_3) [cytosol] + 0.0012947 Phosphatidylglycerol (dioctadec-9-12-15-trienoyl, n-C18_3) [cytosol] + 1e-06 Phosphatidylglycerol (dioctadec-6-9-12-15-tetraenoyl, n-C18_4) [cytosol] + 0.023887 Sulfoquinovosyldiacylglycerol (n-C16_0) [cytosol] + 0.0027596 Sulfoquinovosyldiacylglycerol (n-C16_1) [cytosol] + 0.00025246 Sulfoquinovosyldiacylglycerol (n-C18_3) [cytosol] + 0.00052434 Sulfoquinovosyldiacylglycerol (n-C18_0) [cytosol] + 0.0030684 Sulfoquinovosyldiacylglycerol (n-C18_1) [cytosol] + 0.0030684 Sulfoquinovosyldiacylglycerol (n-C18_1) [cytosol] + 0.0081564 Sulfoquinovosyldiacylglycerol (n-C18_2) [cytosol] + 0.00034956 Sulfoquinovosyldiacylglycerol (n-C18_3) [cytosol] + 1e-06 Sulfoquinovosyldiacylglycerol (n-C18_4) [cytosol] + 0.003787 Sodium cation [cytosol] + 0.1692 Potassium cation [cytosol] + 0.0030293 Molybdate [cytosol] + 0.006816 Fe3+ [cytosol] + 0.003029 Manganese [cytosol] + 0.003008 Copper [cytosol] + 0.003008 Zinc cation [cytosol] + 0.004512 Calcium cation [cytosol] + 0.006816 Fe2+ [cytosol] + 0.0075733 Magnesium cation [cytosol] + 0.01136 NH4+ [cytosol] + 0.003787 Sulfate [cytosol] + 0.0030293 Cobalt ion [cytosol] + 0.021191 Chlorophyll a [cytosol] + 0.0034222 beta-Carotene [cytosol] + 0.0029056 Zeaxanthin [cytosol] + 0.0025182 Echinenone [cytosol] + 0.0016142 gamma-Carotene [cytosol] + 1.4478e-05 gamma-Tocopherol [cytosol] + 0.00026324 alpha-Tocopherol [cytosol] + 0.00022376 delta-Tocopherol [cytosol] + 1.4478e-05 beta-Tocopherol [cytosol] + 0.0016444 Phylloquinone [cytosol] + 0.21031 Glycogen [cytosol] + 5.353e-05 di-trans,poly-cis-Undecaprenyl diphosphate [cytosol] + 0.000223 Cobamide coenzyme [cytosol] + 0.000223 Glutathione [cytosol] + 9.8267e-05 Succinyl-CoA [cytosol] + 0.00022333 Riboflavin [cytosol] + 4.4667e-05 NADH [cytosol] + 0.0017867 NAD+ [cytosol] + 0.0002233 FAD [cytosol] + 0.000223 S-Adenosyl-L-methionine [cytosol] + 0.03327 Putrescine [cytosol] + 0.00022333 Heme [cytosol] + 0.000223 Heme O [cytosol] + 0.000223 Heme A [cytosol] + 0.000279 Acetyl-CoA [cytosol] + 0.000223 Chorismate [cytosol] + 0.0067443 Spermidine [cytosol] + 0.000335 NADPH [cytosol] + 0.00011167 NADP+ [cytosol] + 3.1267e-05 Malonyl-CoA [cytosol] + 0.0001675 CoA [cytosol] + 0.00022333 Tetrahydrofolate [cytosol] + 0.000223 5-Methyltetrahydrofolate [cytosol] + 0.000223 10-Formyltetrahydrofolate [cytosol] + 0.0002233 5,10-Methylenetetrahydrofolate [cytosol] + 0.025228 Lipid A disaccharide [cytosol] + 0.025228 Peptidoglycan [periplasm] + 0.13259 GTP [cytosol] + 53.4862 ATP [cytosol] + 0.13735 UTP [cytosol] + 0.1241 CTP [cytosol] + 0.024022 dCTP [cytosol] + 0.026311 dATP [cytosol] + 0.024092 dGTP [cytosol] + 0.026402 dTTP [cytosol] + 0.33982 Glycine [cytosol] + 0.045834 L-Cysteine [cytosol] + 0.23149 L-Aspartate [cytosol] + 0.090279 L-Methionine [cytosol] + 0.23195 L-Arginine [cytosol] + 0.39075 L-Alanine [cytosol] + 0.18658 L-Asparagine [cytosol] + 0.26713 L-Serine [cytosol] + 0.25602 L-Glutamine [cytosol] + 0.085649 L-Histidine [cytosol] + 0.28889 L-Isoleucine [cytosol] + 0.52501 L-Leucine [cytosol] + 0.1926 L-Lysine [cytosol] + 0.27871 L-Glutamate [cytosol] + 0.18473 L-Phenylalanine [cytosol] + 0.23611 L-Proline [cytosol] + 0.25278 L-Threonine [cytosol] + 0.13426 L-Tyrosine [cytosol] + 0.071297 L-Tryptophan [cytosol] + 0.31019 L-Valine [cytosol] + 48.7499 H2O [cytosol] -> 53.35 ADP [cytosol] + 53.35 H+ [cytosol] + 0.63107 Diphosphate [cytosol] + 53.3462 Orthophosphate [cytosol] | several | - | - | -
ATP maintenance requirement | ATP + H2O -> ADP + H+ + Orthophosphate | cytosol | 3.6.1.15, 3.6.1.3, 3.6.1.5 | - | -
H2CO3 dissociation | H+ + HCO3 <-> Carbonic acid | carboxysome | - | - | -
ammonium dissociation | NH4+ <-> H+ + Ammonia | cytosol | - | - | -

Subsystem: General